Recon2.2_FBC_trimmed_final (PhysiCelldFBA/dfba_sbml_models): Inositol phosphate metabolism
Organism: an organism or community that the file does not name
49 reactions and 56 genes.
The model file names no subsystems; reactions are grouped by the subsystem or pathway that their identifiers have in BiGG, VMH, KEGG or MetaCyc, so a group may be only a fragment of its pathway.

reaction | equation | compartment | EC | gene rule | PMID
myo-Inositol-1-phosphate synthase | D-glucopyranose 6-phosphate(2-) => 1D-myo-inositol 1-phosphate(2-) | cytoplasm | 5.5.1.4 | HGNC_29821 | -
diphosphoinositol-1,3,4,6-tetrakisphosphate diphosphohydrolase, nucleus | H2O + myo-inositol hexakisphosphate(12-) => myo-inositol 1,3,4,5,6-pentakisphosphate(10-) + phosphate | nucleus | - | HGNC_17269 or HGNC_17313 or HGNC_18360 | -
inositol-1,3,4,5,6-pentakisphosphate 2-kinase | ATP(4-) + myo-inositol 1,3,4,5,6-pentakisphosphate(10-) => ADP(3-) + H+ + myo-inositol hexakisphosphate(12-) | cytoplasm | - | - | -
diphosphoinositol-1,3,4,6-tetrakisphosphate diphosphohydrolase | H2O + myo-inositol hexakisphosphate(12-) => myo-inositol 1,3,4,5,6-pentakisphosphate(10-) + phosphate | cytoplasm | - | HGNC_17269 or HGNC_18360 | -
inositol-1,3,4,5-trisphosphate 5-phosphatase | H2O + 1D-myo-inositol 1,3,4,5-tetrakisphosphate(8-) => 1D-myo-inositol 1,3,4-trisphosphate(6-) + phosphate | cytoplasm | - | HGNC_11503 or HGNC_21474 or HGNC_6076 or HGNC_6077 or HGNC_6079 or HGNC_6080 or HGNC_8956 | -
inositol-1,3,4-trisphosphate 4-phosphatase | H2O + 1D-myo-inositol 1,3,4-trisphosphate(6-) => myo-inositol 1,3-bisphosphate + phosphate | cytoplasm | 3.1.3.66 | - | -
inositol-1,3-bisphosphate 3-phosphatase | H2O + myo-inositol 1,3-bisphosphate => 1D-myo-inositol 1-phosphate(2-) + phosphate | cytoplasm | 3.1.3.64 | - | -
inositol-1,3,4-trisphosphate 1-phosphatase | H2O + 1D-myo-inositol 1,3,4-trisphosphate(6-) => 1D-myo-inositol 3,4-bisphosphate + phosphate | cytoplasm | 3.1.3.57 | HGNC_6071 | -
inositol-3,4-bisphosphate 4-phosphatase | H2O + 1D-myo-inositol 3,4-bisphosphate => 1D-myo-inositol 3-phosphate(2-) + phosphate | cytoplasm | 3.1.3.66 | HGNC_6074 or HGNC_6075 | -
myo-inositol 3-phosphatase | H2O + 1D-myo-inositol 3-phosphate(2-) => myo-inositol + phosphate | cytoplasm | 3.1.3.25 | HGNC_6050 or HGNC_6051 | -
inositol-1,4,5-trisphosphate 3-kinase | ATP(4-) + 1D-myo-inositol 1,4,5-trisphosphate(6-) => ADP(3-) + H+ + 1D-myo-inositol 1,3,4,5-tetrakisphosphate(8-) | cytoplasm | - | HGNC_14897 or HGNC_6178 or HGNC_6179 | -
inositol-1,4,5-trisphosphate 5-phosphatase | H2O + 1D-myo-inositol 1,4,5-trisphosphate(6-) => 1D-myo-inositol 1,4-bisphosphate(4-) + phosphate | cytoplasm | - | HGNC_11503 or HGNC_21474 or HGNC_6076 or HGNC_6077 or HGNC_6079 or HGNC_6080 or HGNC_8956 | -
inositol-1,4-bisphosphate 4-phosphatase | H2O + 1D-myo-inositol 1,4-bisphosphate(4-) => 1D-myo-inositol 1-phosphate(2-) + phosphate | cytoplasm | - | - | -
inositol-1,4-bisphosphate 1-phosphatase | H2O + 1D-myo-inositol 1,4-bisphosphate(4-) => 1D-myo-inositol 4-phosphate(2-) + phosphate | cytoplasm | 3.1.3.57 | HGNC_6071 | -
myo-inositol 4-phosphatase | H2O + 1D-myo-inositol 4-phosphate(2-) => myo-inositol + phosphate | cytoplasm | 3.1.3.25 | HGNC_6050 or HGNC_6051 | -
phosphatidylinositol-3,4,5-trisphosphate 3-phosphatase | H2O + 5 H+ + 1-phosphatidyl-1D-myo-inositol 3,4,5-trisphosphate(7-) => 1-phosphatidyl-1D-myo-inositol 4,5-bisphosphate + phosphate | cytoplasm | - | HGNC_9588 | -
phosphatidylinositol 4,5-bisphosphate 3-kinase | ATP(4-) + 1-phosphatidyl-1D-myo-inositol 4,5-bisphosphate => ADP(3-) + 6 H+ + 1-phosphatidyl-1D-myo-inositol 3,4,5-trisphosphate(7-) | cytoplasm | - | (HGNC_16977 and HGNC_8978) or (HGNC_30035 and HGNC_8978) or (HGNC_8975 and HGNC_8979) or (HGNC_8975 and HGNC_8980) or (HGNC_8975 and HGNC_8981) or (HGNC_8976 and HGNC_8979) or (HGNC_8976 and HGNC_8980) or (HGNC_8976 and HGNC_8981) or (HGNC_8977 and HGNC_8979) or (HGNC_8977 and HGNC_8980) or (HGNC_8977 and HGNC_8981) | -
phosphatidylinositol-3,4,5-trisphosphate 5-phosphatase | H2O + 1-phosphatidyl-1D-myo-inositol 3,4,5-trisphosphate(7-) => 1-phosphatidyl-1D-myo-inositol 3,4-bisphosphate(5-) + phosphate | cytoplasm | - | HGNC_11503 or HGNC_11504 or HGNC_21474 or HGNC_6076 or HGNC_6077 or HGNC_6079 or HGNC_6080 or HGNC_8956 | -
phosphatidylinositol 3,4-bisphosphate 5-kinase | ATP(4-) + 1-phosphatidyl-1D-myo-inositol 3,4-bisphosphate(5-) => ADP(3-) + H+ + 1-phosphatidyl-1D-myo-inositol 3,4,5-trisphosphate(7-) | cytoplasm | - | HGNC_8994 or HGNC_8995 or HGNC_8996 | -
phosphatidylinositol-4,5-bisphosphate 4-phosphatase | H2O + 1-phosphatidyl-1D-myo-inositol 4,5-bisphosphate => 5 H+ + 1-phosphatidyl-1D-myo-inositol 5-phosphate(3-) + phosphate | cytoplasm | - | - | -
phosphatidylinositol-5-phosphate 3-kinase | ATP(4-) + 1-phosphatidyl-1D-myo-inositol 5-phosphate(3-) => ADP(3-) + H+ + 1-phosphatidyl-1D-myo-inositol 3,5-bisphosphate(5-) | cytoplasm | - | (HGNC_8979 and HGNC_8976) or (HGNC_30035 and HGNC_8978) or (HGNC_8979 and HGNC_8975) or (HGNC_8977 and HGNC_8979) or HGNC_8972 or HGNC_8971 or (HGNC_8977 and HGNC_8980) or (HGNC_8979 and HGNC_8977) or (HGNC_8980 and HGNC_8976) or (HGNC_8975 and HGNC_8979) or HGNC_8973 or (HGNC_8975 and HGNC_8981) or (HGNC_8976 and HGNC_8979) or (HGNC_16977 and HGNC_8978) or (HGNC_8976 and HGNC_8981) or (HGNC_8977 and HGNC_8979) or (HGNC_8980 and HGNC_8975) or HGNC_8974 or (HGNC_8977 and HGNC_8981) or (HGNC_8976 and HGNC_8979) or (HGNC_8975 and HGNC_8979) | -
phosphatidylinositol-5-phosphate 4-kinase | ATP(4-) + 4 H+ + 1-phosphatidyl-1D-myo-inositol 5-phosphate(3-) => ADP(3-) + 1-phosphatidyl-1D-myo-inositol 4,5-bisphosphate | cytoplasm | - | HGNC_30031 or HGNC_8983 or HGNC_8984 | -
phosphatidylinositol-4,5-bisphosphate 5-phosphatase | H2O + 1-phosphatidyl-1D-myo-inositol 4,5-bisphosphate => 5 H+ + 1-phosphatidyl-1D-myo-inositol 4-phosphate(3-) + phosphate | cytoplasm | - | HGNC_11503 or HGNC_11504 or HGNC_21474 or HGNC_6077 or HGNC_8108 | -
phosphatidylinositol 4-phosphate 3-kinase | ATP(4-) + 1-phosphatidyl-1D-myo-inositol 4-phosphate(3-) => ADP(3-) + H+ + 1-phosphatidyl-1D-myo-inositol 3,4-bisphosphate(5-) | cytoplasm | - | (HGNC_16977 and HGNC_8978) or (HGNC_30035 and HGNC_8978) or HGNC_8971 or HGNC_8972 or HGNC_8973 or (HGNC_8975 and HGNC_8979) or (HGNC_8975 and HGNC_8980) or (HGNC_8975 and HGNC_8981) or (HGNC_8976 and HGNC_8979) or (HGNC_8976 and HGNC_8980) or (HGNC_8976 and HGNC_8981) or (HGNC_8977 and HGNC_8979) or (HGNC_8977 and HGNC_8980) or (HGNC_8977 and HGNC_8981) | -
phosphatidylinositol 4-phosphate phospholipase C | H2O + 1-phosphatidyl-1D-myo-inositol 4-phosphate(3-) => diglyceride + H+ + 1D-myo-inositol 1,4-bisphosphate(4-) | cytoplasm | - | HGNC_15917 or HGNC_17175 or HGNC_19218 or HGNC_26462 or HGNC_29037 or HGNC_29185 or HGNC_9055 or HGNC_9056 or HGNC_9059 or HGNC_9060 or HGNC_9061 or HGNC_9062 or HGNC_9063 or HGNC_9065 or HGNC_9066 | -
phosphatidylinositol-4-phosphate 4-phosphatase | H2O + 1-phosphatidyl-1D-myo-inositol 4-phosphate(3-) => 1-phosphatidyl-1D-myo-inositol(1-) + phosphate | cytoplasm | - | - | -
phosphatidylinositol 3-kinase | ATP(4-) + 1-phosphatidyl-1D-myo-inositol(1-) => ADP(3-) + H+ + 1-phosphatidyl-1D-myo-inositol 3-phosphate(3-) | cytoplasm | - | (HGNC_16977 and HGNC_8978) or (HGNC_30035 and HGNC_8978) or HGNC_8971 or HGNC_8972 or HGNC_8973 or HGNC_8974 or (HGNC_8975 and HGNC_8979) or (HGNC_8975 and HGNC_8980) or (HGNC_8975 and HGNC_8981) or (HGNC_8976 and HGNC_8979) or (HGNC_8976 and HGNC_8980) or (HGNC_8976 and HGNC_8981) or (HGNC_8977 and HGNC_8979) or (HGNC_8977 and HGNC_8980) or (HGNC_8977 and HGNC_8981) | -
phosphatidylinositol 3-phosphate 4-kinase | ATP(4-) + 1-phosphatidyl-1D-myo-inositol 3-phosphate(3-) => ADP(3-) + H+ + 1-phosphatidyl-1D-myo-inositol 3,4-bisphosphate(5-) | cytoplasm | - | HGNC_30031 or HGNC_8983 or HGNC_8984 | -
phosphatidylinositol 3-phosphate 5-kinase | ATP(4-) + 1-phosphatidyl-1D-myo-inositol 3-phosphate(3-) => ADP(3-) + H+ + 1-phosphatidyl-1D-myo-inositol 3,5-bisphosphate(5-) | cytoplasm | - | HGNC_8994 or HGNC_8995 or HGNC_8996 | -
phosphatidylinositol 5-kinase | ATP(4-) + 1-phosphatidyl-1D-myo-inositol(1-) => ADP(3-) + H+ + 1-phosphatidyl-1D-myo-inositol 5-phosphate(3-) | cytoplasm | - | HGNC_8994 or HGNC_8995 or HGNC_8996 | -
phosphatidylinositol phospholipase C | H2O + 1-phosphatidyl-1D-myo-inositol(1-) => diglyceride + H+ + 1D-myo-inositol 1-phosphate(2-) | cytoplasm | - | HGNC_15917 or HGNC_17175 or HGNC_19218 or HGNC_26462 or HGNC_29037 or HGNC_29185 or HGNC_9055 or HGNC_9056 or HGNC_9059 or HGNC_9060 or HGNC_9061 or HGNC_9062 or HGNC_9063 or HGNC_9065 or HGNC_9066 | -
phosphatidylinositol 4,5-bisphosphate phospholipase C | H2O + 1-phosphatidyl-1D-myo-inositol 4,5-bisphosphate => diglyceride + 6 H+ + 1D-myo-inositol 1,4,5-trisphosphate(6-) | cytoplasm | - | HGNC_15917 or HGNC_17175 or HGNC_19218 or HGNC_26462 or HGNC_29037 or HGNC_29185 or HGNC_9055 or HGNC_9056 or HGNC_9059 or HGNC_9060 or HGNC_9061 or HGNC_9062 or HGNC_9063 or HGNC_9065 or HGNC_9066 | -
phosphatidylinositol-3,4,5-trisphosphate 3-phosphatase, nuclear | H2O + 5 H+ + 1-phosphatidyl-1D-myo-inositol 3,4,5-trisphosphate(7-) => 1-phosphatidyl-1D-myo-inositol 4,5-bisphosphate + phosphate | nucleus | - | HGNC_9588 | -
phosphatidylinositol 4,5-bisphosphate 3-kinase, nuclear | ATP(4-) + 1-phosphatidyl-1D-myo-inositol 4,5-bisphosphate => ADP(3-) + 6 H+ + 1-phosphatidyl-1D-myo-inositol 3,4,5-trisphosphate(7-) | nucleus | - | - | -
phosphatidylinositol-3,4,5-trisphosphate 5-phosphatase, nuclear | H2O + 1-phosphatidyl-1D-myo-inositol 3,4,5-trisphosphate(7-) => 1-phosphatidyl-1D-myo-inositol 3,4-bisphosphate(5-) + phosphate | nucleus | - | - | -
phosphatidylinositol-3,4-bisphosphate 3-phosphatase, nuclear | H2O + 1-phosphatidyl-1D-myo-inositol 3,4-bisphosphate(5-) => 1-phosphatidyl-1D-myo-inositol 4-phosphate(3-) + phosphate | nucleus | - | - | -
phosphatidylinositol 4-phosphate 3-kinase, nuclear | ATP(4-) + 1-phosphatidyl-1D-myo-inositol 4-phosphate(3-) => ADP(3-) + H+ + 1-phosphatidyl-1D-myo-inositol 3,4-bisphosphate(5-) | nucleus | - | - | -
phosphatidylinositol-3,4-bisphosphate 4-phosphatase, nuclear | H2O + 1-phosphatidyl-1D-myo-inositol 3,4-bisphosphate(5-) => 1-phosphatidyl-1D-myo-inositol 3-phosphate(3-) + phosphate | nucleus | - | - | -
phosphatidylinositol-3-phosphate 3-phosphatase, nuclear | H2O + 1-phosphatidyl-1D-myo-inositol 3-phosphate(3-) => 1-phosphatidyl-1D-myo-inositol(1-) + phosphate | nucleus | - | - | -
phosphatidylinositol 3-kinase, nuclear | ATP(4-) + 1-phosphatidyl-1D-myo-inositol(1-) => ADP(3-) + H+ + 1-phosphatidyl-1D-myo-inositol 3-phosphate(3-) | nucleus | - | - | -
phosphatidylinositol 3-phosphate 4-kinase, nuclear | ATP(4-) + 1-phosphatidyl-1D-myo-inositol 3-phosphate(3-) => ADP(3-) + H+ + 1-phosphatidyl-1D-myo-inositol 3,4-bisphosphate(5-) | nucleus | - | - | -
phosphatidylinositol 3,4-bisphosphate 5-kinase, nuclear | ATP(4-) + 1-phosphatidyl-1D-myo-inositol 3,4-bisphosphate(5-) => ADP(3-) + H+ + 1-phosphatidyl-1D-myo-inositol 3,4,5-trisphosphate(7-) | nucleus | - | - | -
phosphatidylinositol 4-kinase, nuclear | ATP(4-) + 1-phosphatidyl-1D-myo-inositol(1-) => ADP(3-) + H+ + 1-phosphatidyl-1D-myo-inositol 4-phosphate(3-) | nucleus | - | - | -
phosphatidylinositol 4-phosphate 5-kinase, nuclear | ATP(4-) + 4 H+ + 1-phosphatidyl-1D-myo-inositol 4-phosphate(3-) => ADP(3-) + 1-phosphatidyl-1D-myo-inositol 4,5-bisphosphate | nucleus | - | - | -
phosphatidylinositol-4,5-bisphosphate 5-phosphatase, nuclear | H2O + 1-phosphatidyl-1D-myo-inositol 4,5-bisphosphate => 5 H+ + 1-phosphatidyl-1D-myo-inositol 4-phosphate(3-) + phosphate | nucleus | - | - | -
phosphatidylinositol 4-phosphate phospholipase C, nucleus | H2O + 1-phosphatidyl-1D-myo-inositol 4-phosphate(3-) => diglyceride + H+ + 1D-myo-inositol 1,4-bisphosphate(4-) | nucleus | - | HGNC_15917 | -
phosphatidylinositol 5-kinase, nuclear | ATP(4-) + 1-phosphatidyl-1D-myo-inositol(1-) => ADP(3-) + H+ + 1-phosphatidyl-1D-myo-inositol 5-phosphate(3-) | nucleus | - | - | -
phosphatidylinositol-5-phosphate 4-kinase, nuclear | ATP(4-) + 4 H+ + 1-phosphatidyl-1D-myo-inositol 5-phosphate(3-) => ADP(3-) + 1-phosphatidyl-1D-myo-inositol 4,5-bisphosphate | nucleus | - | - | -
phosphatidylinositol phospholipase C, nucleus | H2O + 1-phosphatidyl-1D-myo-inositol(1-) => diglyceride + H+ + 1D-myo-inositol 1-phosphate(2-) | nucleus | - | HGNC_15917 | -

Genes: HGNC_11503, HGNC_21474, HGNC_6076, HGNC_6077, HGNC_6079, HGNC_6080, HGNC_8956, HGNC_6071, HGNC_14897, HGNC_6178, HGNC_6179, HGNC_29821, HGNC_6074, HGNC_6075, HGNC_6050, HGNC_6051, HGNC_9588, HGNC_11504, HGNC_8994, HGNC_8995, HGNC_8996, HGNC_30031, HGNC_8983, HGNC_8984, HGNC_16977, HGNC_8978, HGNC_30035, HGNC_8975, HGNC_8979, HGNC_8980, HGNC_8981, HGNC_8976, HGNC_8977, HGNC_8108, HGNC_15917, HGNC_17175, HGNC_19218, HGNC_26462, HGNC_29037, HGNC_29185, HGNC_9055, HGNC_9056, HGNC_9059, HGNC_9060, HGNC_9061, HGNC_9062, HGNC_9063, HGNC_9065, HGNC_9066, HGNC_8971, HGNC_8972, HGNC_8973, HGNC_8974, HGNC_17269, HGNC_18360, HGNC_17313